Path2Models BMID000000142342: Porphyrin and chlorophyll metabolism
Organism: Lactobacillus helveticus (strain H10)
1 reaction and 1 gene.
The model assigns no subsystems; reactions are grouped by the KEGG pathway of their KEGG reaction, so a group may be only a fragment of its pathway. Arrows are two-way because the pipeline did not curate directions.

reaction | equation | compartment | EC | gene rule | PMID
L-glutamate:tRNA(Glu) ligase (AMP-forming) | ATP + L-glutamate + tRNA(Glu) <=> diphosphate(3-) + AMP + L-glutamyl-tRNA(Glu) | intracellular | 6.1.1.17, 6.1.1.24 | LBHH_0330 | -